One subsystem of KBase model GCF_000143965.1, a genome-scale metabolic model of Desulfarculus baarsii DSM 2075: 13 reactions and 8 genes.
The model file names no subsystems; reactions are grouped by the subsystem or pathway that their identifiers have in BiGG, VMH, KEGG or MetaCyc, so a group may be only a fragment of its pathway.

- L-Glutamine + Chorismate ⇌ L-Glutamate + ADC in the cytosol. chorismate:L-glutamine aminotransferase (EC 2.6.1.85), encoded by DEBA_RS15915 or (DEBA_RS15915 and DEBA_RS16060) or DEBA_RS15920. KEGG R01716.
- ATP + L-Glutamate + Dihydropteroate → ADP + Phosphate + H+ + Dihydrofolate in the cytosol. 7,8-dihydropteroate:L-glutamate ligase (ADP-forming) (EC 6.3.2.12, 6.3.2.17), encoded by DEBA_RS04090. KEGG R02237.
- ATP + L-Glutamate + Tetrahydrofolate → ADP + Phosphate + H+ + THF-L-glutamate in the cytosol. Tetrahydrofolate:L-glutamate gamma-ligase (ADP-forming) (EC 6.3.2.17), encoded by DEBA_RS04090. KEGG R00942.
- ADC → Pyruvate + H+ + ABEE in the cytosol. 4-amino-4-deoxychorismate pyruvate-lyase (EC 4.1.3.38), no gene assigned. KEGG R05553.
- ABEE + 2-Amino-4-hydroxy-6-hydroxymethyl-7-8-dihydropteridinediphosphate → PPi + H+ + Dihydropteroate in the cytosol. 2-amino-4-hydroxy-6-hydroxymethyl-7,8-dihydropteridine-diphosphate:4-aminobenzoate 2-amino-4-hydroxydihydropteridine-6-methenyltransferase (EC 2.5.1.15), encoded by DEBA_RS03825. KEGG R03067.
- ABEE + 6-hydroxymethyl dihydropterin ⇌ H2O + Dihydropteroate in the cytosol. 2-amino-4-hydroxy-6-hydroxymethyl-7,8-dihydropteridine:4-aminobenzoate 2-amino-4-hydroxydihydropteridine-6-methenyltransferase (EC 2.5.1.15), encoded by DEBA_RS03825. KEGG R03066.
- H2O + GTP → Formamidopyrimidine nucleoside triphosphate in the cytosol. GTP 8,9-hydrolase (EC 3.5.4.16), encoded by DEBA_RS11120. KEGG R00428.
- H2O + Formamidopyrimidine nucleoside triphosphate ⇌ Formate + H+ + 2,5-Diaminopyrimidine nucleoside triphosphate in the cytosol. formamidopyrimidine nucleoside triphosphate amidohydrolase (EC 3.5.4.16), encoded by DEBA_RS11120. KEGG R05046.
- 2,5-Diaminopyrimidine nucleoside triphosphate ⇌ 2,5-Diamino-6-(5'-triphosphoryl-3',4'-trihydroxy-2'-oxopentyl)- amino-4-oxopyrimidine in the cytosol. 2,5-Diaminopyrimidine nucleoside triphosphate mutase (EC 3.5.4.16), encoded by DEBA_RS11120. KEGG R05048.
- 2,5-Diamino-6-(5'-triphosphoryl-3',4'-trihydroxy-2'-oxopentyl)- amino-4-oxopyrimidine → H2O + 7,8-Dihydroneopterin 3'-triphosphate in the cytosol. 2-Amino-4-hydroxy-6-(erythro-1,2,3-trihydroxypropyl) dihydropteridine triphosphate hydrolase (EC 3.5.4.16), encoded by DEBA_RS11120. KEGG R04639.
- 3 H2O + 7,8-Dihydroneopterin 3'-triphosphate → 3 Phosphate + 3 H+ + Dihydroneopterin in the cytosol. 2-Amino-4-hydroxy-6-(erythro-1,2,3-trihydroxypropyl) dihydropteridine triphosphate phosphohydrolase (alkaline optimum) (EC 3.1.3.1), encoded by DEBA_RS12375. KEGG R04620.
- Dihydroneopterin → Glycolaldehyde + 6-hydroxymethyl dihydropterin in the cytosol. 2-amino-4-hydroxy-6-(D-erythro-1,2,3-trihydroxypropyl)-7,8-dihydropteridine glycolaldehyde-lyase (EC 4.1.2.25), no gene assigned. KEGG R03504.
- ATP + 6-hydroxymethyl dihydropterin ⇌ AMP + H+ + 2-Amino-4-hydroxy-6-hydroxymethyl-7-8-dihydropteridinediphosphate in the cytosol. ATP:2-amino-4-hydroxy-6-hydroxymethyl-7,8-dihydropteridine 6'-pyrophosphotransferase (EC 2.7.6.3), encoded by DEBA_RS09350. KEGG R03503.

Genes: DEBA_RS03825, DEBA_RS11120, DEBA_RS09350, DEBA_RS12375, DEBA_RS15915, DEBA_RS16060, DEBA_RS15920, DEBA_RS04090

Subsystem: Folate biosynthesis